Path2Models BMID000000141623: Fatty acid biosynthesis
Organism: Halorubrum lacusprofundi (strain ATCC 49239 / DSM 5036 / JCM 8891 / ACAM 34)
10 reactions and 4 genes.
The model assigns no subsystems; reactions are grouped by the KEGG pathway of their KEGG reaction, so a group may be only a fragment of its pathway. Arrows are two-way because the pipeline did not curate directions.

reaction | equation | compartment | EC | gene rule | PMID
R07763 | H(+) + 3-Oxostearoyl-[acp] + NADPH <=> 3-Hydroxyoctadecanoyl-[acp] + NADP(+) | intracellular | 1.1.1.100 | HLAC_RS05410 [Hlac_1094] or HLAC_RS12820 [Hlac_2582] | -
(3R)-3-Hydroxypalmitoyl-[acyl-carrier-protein]:NADP+ oxidoreductase | H(+) + 3-oxopalmitoyl-[acyl-carrier protein] + NADPH <=> (3R)-3-Hydroxypalmitoyl-[acyl-carrier protein] + NADP(+) | intracellular | 1.1.1.100, 2.3.1.85, 2.3.1.86 | HLAC_RS05410 [Hlac_1094] or HLAC_RS12820 [Hlac_2582] | -
(3R)-3-Hydroxytetradecanoyl-[acyl-carrier-protein]:NADP+ oxidoreductase | H(+) + 3-Oxotetradecanoyl-[acp] + NADPH <=> (3R)-3-Hydroxytetradecanoyl-[acyl-carrier protein] + NADP(+) | intracellular | 1.1.1.100, 2.3.1.85, 2.3.1.86 | HLAC_RS05410 [Hlac_1094] or HLAC_RS12820 [Hlac_2582] | -
(3R)-3-Hydroxydodecanoyl-[acyl-carrier-protein]:NADP+ oxidoreductase | H(+) + 3-Oxododecanoyl-[acp] + NADPH <=> (R)-3-Hydroxydodecanoyl-[acp] + NADP(+) | intracellular | 1.1.1.100, 2.3.1.85, 2.3.1.86 | HLAC_RS05410 [Hlac_1094] or HLAC_RS12820 [Hlac_2582] | -
(3R)-3-Hydroxydecanoyl-[acyl-carrier-protein]:NADP+ oxidoreductase | H(+) + 3-Oxodecanoyl-[acp] + NADPH <=> (3R)-3-Hydroxydecanoyl-[acyl-carrier protein] + NADP(+) | intracellular | 1.1.1.100, 2.3.1.85, 2.3.1.86 | HLAC_RS05410 [Hlac_1094] or HLAC_RS12820 [Hlac_2582] | -
(3R)-3-Hydroxyoctanoyl-[acyl-carrier-protein]:NADP+ oxidoreductase | H(+) + 3-Oxooctanoyl-[acp] + NADPH <=> (3R)-3-Hydroxyoctanoyl-[acyl-carrier protein] + NADP(+) | intracellular | 1.1.1.100, 2.3.1.85, 2.3.1.86 | HLAC_RS05410 [Hlac_1094] or HLAC_RS12820 [Hlac_2582] | -
(3R)-3-Hydroxyhexanoyl-[acyl-carrier-protein]:NADP+ oxidoreductase | H(+) + 3-Oxohexanoyl-[acp] + NADPH <=> (R)-3-Hydroxyhexanoyl-[acp] + NADP(+) | intracellular | 1.1.1.100, 2.3.1.85, 2.3.1.86 | HLAC_RS05410 [Hlac_1094] or HLAC_RS12820 [Hlac_2582] | -
(3R)-3-Hydroxybutanoyl-[acyl-carrier protein]:NADP+ oxidoreductase | H(+) + acetoacetyl-[acyl-carrier protein] + NADPH <=> NADP(+) + (3R)-3-Hydroxybutanoyl-[acyl-carrier protein] | intracellular | 1.1.1.100, 2.3.1.85, 2.3.1.86 | HLAC_RS05410 [Hlac_1094] or HLAC_RS12820 [Hlac_2582] | -
Palmitate:CoA ligase (AMP-forming) | diphosphate(3-) + AMP + palmitoyl-CoA <=> palmitate + CoA + ATP | intracellular | 6.2.1.12, 6.2.1.3 | HLAC_RS10985 [Hlac_2212] | -
Acetyl-CoA:carbon-dioxide ligase (ADP-forming) | H(+) + malonyl-CoA(5-) + ADP + phosphate <=> acetyl-CoA(4-) + ATP + bicarbonate | intracellular | 6.4.1.2 | HLAC_RS12610 [Hlac_2540] | -